Selenocompound metabolism - Clostridium beijerinckii NCIMB 14988
KEGG pathway cbei00450
Organism: Clostridium beijerinckii NCIMB 14988 (Prokaryotes > Bacteria > Clostridia > Clostridium)
Projected from a reference pathway through KEGG orthologs, so not all of it need apply to this organism.
Class: Metabolism > Metabolism of other amino acids

Reactions
- L-Selenocysteine => L-Alanine + Hydrogen selenide. L-Selenocysteine + Reduced acceptor <=> Hydrogen selenide + L-Alanine + Acceptor (R03599, EC 4.4.1.16). Catalysed by cysteine desulfurase / selenocysteine lyase: LF65_00656, LF65_02011.
- Selenate => Adenylyl selenate. ATP + Selenate <=> Diphosphate + Adenylyl selenate (R04929, EC 2.7.7.4). Catalysed by sulfate adenylyltransferase subunit 2: LF65_04696.
- L-Selenocysteine => L-Selenocystathionine. O-Phosphorylhomoserine + L-Selenocysteine <=> L-Selenocystathionine + Orthophosphate (R04944, EC 2.5.1.48). Catalysed by cystathionine gamma-synthase: LF65_00279.
- L-Selenocystathionine => Selenohomocysteine. L-Selenocystathionine + H2O <=> Selenohomocysteine + Ammonia + Pyruvate (R04941, EC 4.4.1.13). Catalysed by cysteine-S-conjugate beta-lyase: LF65_00280, LF65_00700; cysteine-S-conjugate beta-lyase: LF65_01923, LF65_03310, LF65_03982.
- Selenohomocysteine => L-Selenomethionine. Selenohomocysteine + 5-Methyltetrahydropteroyltri-L-glutamate <=> L-Selenomethionine + Tetrahydropteroyltri-L-glutamate (R09365, EC 2.1.1.13). Catalysed by 5-methyltetrahydrofolate--homocysteine methyltransferase: LF65_01495, metH (LF65_06390); methionine synthase / methylenetetrahydrofolate reductase (NADH): LF65_01988.
- L-Selenomethionine => Selenomethionyl-tRNA(Met). ATP + L-Selenomethionine + tRNA(Met) <=> AMP + Diphosphate + Selenomethionyl-tRNA(Met) (R04773, EC 6.1.1.10). Catalysed by methionyl-tRNA synthetase: LF65_00057, LF65_03668.
- L-Selenocysteine => L-Selenocystathionine. O-Succinyl-L-homoserine + L-Selenocysteine <=> L-Selenocystathionine + Succinate (R04946, EC 2.5.1.48). Catalysed by cystathionine gamma-synthase: LF65_00279.
- Selenate => Selenite. Selenite + H2O + Ferricytochrome c <=> Selenate + Ferrocytochrome c (R07229, EC 1.97.1.9). Catalysed by putative selenate reductase: LF65_02143.
- Selenite => Hydrogen selenide. Hydrogen selenide + 3 NADP+ + 3 H2O <=> Selenite + 3 NADPH + 5 H+ (R03596, EC 1.8.1.9). Catalysed by thioredoxin reductase (NADPH): LF65_00158, LF65_00856, LF65_02800, LF65_03815.
- Methylselenic acid => Methaneselenol. 2 NADPH + 2 H+ + Methylselenic acid <=> 2 NADP+ + 2 H2O + Methaneselenol (R09372, EC 1.8.1.9). Catalysed by thioredoxin reductase (NADPH): LF65_00158, LF65_00856, LF65_02800, LF65_03815.
